Citrate cycle (TCA cycle) in Octadecabacter arcticus 238
Subsystem of Path2Models BMID000000142459, a genome-scale metabolic model of Octadecabacter arcticus 238. It holds 26 reactions and 34 genes.
The model assigns no subsystems; reactions are grouped by the KEGG pathway of their KEGG reaction, so a group may be only a fragment of its pathway. Arrows are two-way because the pipeline did not curate directions.

1. oxalosuccinate carboxy-lyase (2-oxoglutarate-forming), EC 1.1.1.41, 1.1.1.42, 4.1.1.-
   H(+) + oxalatosuccinate(3-) <-> CO(2) + 2-oxoglutarate  (intracellular)
   Genes: OA238_c13870 or OA238_c32820

2. R00621, EC 1.2.4.2
   2 H(+) + 2-oxoglutarate + Thiamine diphosphate <-> CO(2) + 3-Carboxy-1-hydroxypropyl-ThPP  (intracellular)
   Genes: OA238_c04180 or OA238_c04150 or OA238_c04170 or OA238_c11670

3. R03316, EC 1.2.4.2
   [Dihydrolipoyllysine-residue succinyltransferase] S-succinyldihydrolipoyllysine + Thiamine diphosphate <-> 3-Carboxy-1-hydroxypropyl-ThPP + Enzyme N6-(lipoyl)lysine  (intracellular)
   Genes: OA238_c04180 or OA238_c04150 or OA238_c04170 or OA238_c11670

4. R03270, EC 1.2.4.1
   H(+) + [Dihydrolipoyllysine-residue acetyltransferase] S-acetyldihydrolipoyllysine + Thiamine diphosphate <-> 2-Hydroxyethyl-ThPP + Enzyme N6-(lipoyl)lysine  (intracellular)
   Genes: OA238_160p1370 or OA238_c11030 or OA238_c11040 or OA238_c14590 or OA238_c14600 or OA238_c39900 or OA238_c39910 or OA238_c43230 or OA238_c43240 or OA238_c04150 or OA238_c11020 or OA238_c11670 or OA238_c39890

5. pyruvate:thiamin diphosphate acetaldehydetransferase (decarboxylating), EC 1.2.4.1, 2.2.1.6, 4.1.1.1
   H(+) + H(+) + pyruvate + Thiamine diphosphate <-> CO(2) + 2-Hydroxyethyl-ThPP  (intracellular)
   Genes: OA238_160p1370 or OA238_c11030 or OA238_c11040 or OA238_c14590 or OA238_c14600 or OA238_c39900 or OA238_c39910 or OA238_c43230 or OA238_c43240 or OA238_c01700 or OA238_c23310 or OA238_c23320 or OA238_c04150 or OA238_c11020 or OA238_c11670 or OA238_c39890

6. ATP:oxaloacetate carboxy-lyase (transphosphorylating;phosphoenolpyruvate-forming), EC 4.1.1.49
   CO(2) + ADP + phosphoenolpyruvate <-> ATP + oxaloacetate  (intracellular)
   Genes: OA238_c02270

7. acetyl-CoA:oxaloacetate C-acetyltransferase (thioester-hydrolysing), EC 2.3.3.1, 2.3.3.3, 4.1.3.7
   H2O + acetyl-CoA(4-) + oxaloacetate <-> H(+) + CoA + citrate  (intracellular)
   Genes: OA238_c12070 or OA238_160p0990

8. citrate hydro-lyase (cis-aconitate-forming), EC 4.2.1.3, 4.2.1.4
   H2O + cis-aconitate(3-) <-> citrate  (intracellular)
   Genes: OA238_160p0470 or OA238_c10380

9. acetyl-CoA:oxaloacetate C-acetyltransferase [(pro-S)-carboxymethyl-forming, ADP-phosphorylating], EC 2.3.3.8, 4.1.3.6
   CoA + citrate + ATP <-> acetyl-CoA(4-) + oxaloacetate + ADP + phosphate  (intracellular)
   Genes: OA238_c12070 or OA238_160p0990

10. acetyl-CoA:enzyme N6-(dihydrolipoyl)lysine S-acetyltransferase, EC 2.3.1.12
   dihydrolipoylprotein + acetyl-CoA(4-) <-> CoA + [Dihydrolipoyllysine-residue acetyltransferase] S-acetyldihydrolipoyllysine  (intracellular)
   Genes: OA238_c11020 or OA238_c39890 or OA238_160p1370 or OA238_c04150 or OA238_c11030 or OA238_c11040 or OA238_c11670 or OA238_c14590 or OA238_c14600 or OA238_c39900 or OA238_c39910 or OA238_c43230 or OA238_c43240

11. pyruvate:ferredoxin 2-oxidoreductase (CoA-acetylating), EC 1.2.7.-, 1.2.7.1
   H(+) + CO(2) + reduced ferredoxin + acetyl-CoA(4-) <-> CoA + oxidized ferredoxin + pyruvate  (intracellular)
   Genes: OA238_160p1370 or OA238_c04150 or OA238_c11020 or OA238_c11030 or OA238_c11040 or OA238_c11670 or OA238_c14590 or OA238_c14600 or OA238_c39890 or OA238_c39900 or OA238_c39910 or OA238_c43230 or OA238_c43240

12. 2-oxoglutarate:ferredoxin oxidoreductase (decarboxylating), EC 1.2.7.3
   2 H(+) + CO(2) + 2 reduced ferredoxin + succinyl-CoA(5-) <-> CoA + 2 oxidized ferredoxin + 2-oxoglutarate  (intracellular)
   Genes: OA238_c04150 or OA238_c04170 or OA238_c04180 or OA238_c11670

13. Isocitrate:NAD+ oxidoreductase (decarboxylating), EC 1.1.1.286, 1.1.1.41
   NAD(+) + isocitrate(3-) <-> NADH(2-) + CO(2) + 2-oxoglutarate  (intracellular)
   Genes: OA238_c13870 or OA238_c32820

14. GTP:oxaloacetate carboxy-lyase (adding GTP;phosphoenolpyruvate-forming), EC 4.1.1.32
   H(+) + oxaloacetate + GTP <-> CO(2) + GDP(2-) + phosphoenolpyruvate  (intracellular)
   Genes: OA238_c02270

15. ITP:oxaloacetate carboxy-lyase (adding ITP; phosphoenolpyruvate-forming), EC 4.1.1.32, 4.1.1.49
   H(+) + CO(2) + phosphoenolpyruvate + IDP <-> ITP(3-) + oxaloacetate  (intracellular)
   Genes: OA238_c02270

16. Succinate:CoA ligase (IDP-forming), EC 6.2.1.4
   H(+) + phosphate + IDP + succinyl-CoA(5-) <-> CoA + succinate(2-) + ITP(3-)  (intracellular)
   Genes: OA238_c04190 or OA238_c04200

17. Succinate:CoA ligase (ADP-forming), EC 6.2.1.4, 6.2.1.5
   ADP + phosphate + succinyl-CoA(5-) <-> CoA + succinate(2-) + ATP  (intracellular)
   Genes: OA238_c04190 or OA238_c04200

18. Succinate:CoA ligase (GDP-forming), EC 6.2.1.4
   H(+) + CoA + succinate(2-) + GTP <-> GDP(2-) + phosphate + succinyl-CoA(5-)  (intracellular)
   Genes: OA238_c04190 or OA238_c04200

19. succinyl-CoA:enzyme N6-(dihydrolipoyl)lysine S-succinyltransferase, EC 2.3.1.61
   dihydrolipoylprotein + succinyl-CoA(5-) <-> CoA + [Dihydrolipoyllysine-residue succinyltransferase] S-succinyldihydrolipoyllysine  (intracellular)
   Genes: OA238_c04170 or OA238_c04150 or OA238_c04180 or OA238_c11670

20. Succinate:ubiquinone oxidoreductase, EC 1.3.5.1
   succinate(2-) + Ubiquinone <-> Ubiquinol + fumarate(2-)  (intracellular)
   Genes: OA238_c04300 or OA238_c04310 or OA238_c04320 or OA238_c04340

21. (S)-malate hydro-lyase (fumarate-forming), EC 4.2.1.2
   H2O + fumarate(2-) <-> (S)-malate  (intracellular)
   Genes: OA238_c12860

22. (S)-malate:NAD+ oxidoreductase, EC 1.1.1.299, 1.1.1.37, 1.1.1.38
   H(+) + NADH(2-) + oxaloacetate <-> NAD(+) + (S)-malate  (intracellular)
   Genes: OA238_c04210

23. enzyme N6-(dihydrolipoyl)lysine:NAD+ oxidoreductase, EC 1.8.1.4
   H(+) + NADH(2-) + Enzyme N6-(lipoyl)lysine <-> dihydrolipoylprotein + NAD(+)  (intracellular)
   Genes: OA238_c04150 or OA238_c11670 or OA238_c04170 or OA238_c04180 or OA238_160p1370 or OA238_c11020 or OA238_c11030 or OA238_c11040 or OA238_c14590 or OA238_c14600 or OA238_c39890 or OA238_c39900 or OA238_c39910 or OA238_c43230 or OA238_c43240

24. Pyruvate:carbon-dioxide ligase (ADP-forming), EC 6.4.1.1
   pyruvate + ATP + bicarbonate <-> H(+) + oxaloacetate + ADP + phosphate  (intracellular)
   Genes: OA238_c07690

25. Isocitrate:NADP+ oxidoreductase, EC 1.1.1.42
   H(+) + oxalatosuccinate(3-) + NADPH <-> NADP(+) + isocitrate(3-)  (intracellular)
   Genes: OA238_c13870 or OA238_c32820

26. isocitrate hydro-lyase (cis-aconitate-forming), EC 4.2.1.3
   H2O + cis-aconitate(3-) <-> isocitrate(3-)  (intracellular)
   Genes: OA238_160p0470 or OA238_c10380